SRR9275144.asm1 (Gibbons-Lab/2021_microbiome_course_data): Nucleotide Salvage Pathway
Organism: an organism or community that the file does not name
116 reactions and 67 genes.
The model file names no subsystems; reactions are grouped by the subsystem or pathway that their identifiers have in BiGG, VMH, KEGG or MetaCyc, so a group may be only a fragment of its pathway.

- 3 CMP + H2O → Cytidine + Phosphate in the periplasm. 3'-nucleotidase (CMP) (periplasm) (EC 3.1.3.6), encoded by k141_56_235.
- 3 AMP + H2O → Adenosine + Phosphate in the periplasm. 3'-nucleotidase (AMP) (periplasm) (EC 3.1.3.6), encoded by k141_56_235.
- AMP + ATP ⇌ 2 ADP in the cytosol. Adenylate kinase (EC 2.7.4.3), encoded by k141_12_5 or k141_63_66.
- AMP + GTP ⇌ ADP + GDP in the cytosol. Adentylate kinase (GTP) (EC 2.7.4.10, 2.7.4.4), encoded by k141_63_66.
- ATP → CAMP + Diphosphate in the cytosol. Adenylate cyclase (EC 4.6.1.1), no gene assigned.
- CAMP + H2O → AMP + H+ in the cytosol. 3',5'-cyclic-nucleotide phosphodiesterase (EC 3.1.4.17, 3.1.4.53), encoded by k141_101_88.
- ADPribose + H2O → AMP + 2 H+ + Alpha-D-Ribose 5-phosphate in the cytosol. ADPribose diphosphatase (EC 3.6.1.13), encoded by k141_23_26 or k141_79_54.
- AMP + H2O → Adenine + Alpha-D-Ribose 5-phosphate in the cytosol. AMP nucleosidase (EC 3.2.2.4), encoded by k141_23_82.
- Adenine + H2O + H+ → Hypoxanthine + Ammonium in the cytosol. Adenine deaminase (EC 3.5.4.2), encoded by k141_113_72.
- Hypoxanthine + 5-Phospho-alpha-D-ribose 1-diphosphate → IMP + Diphosphate in the cytosol. Hypoxanthine phosphoribosyltransferase (Hypoxanthine) (EC 2.4.2.8), encoded by k141_63_65.
- H2O + IMP → Inosine + Phosphate in the cytosol. 5'-nucleotidase (IMP) (EC 3.1.3.5, 3.1.3.99), encoded by k141_56_235.
- Inosine + Phosphate ⇌ Hypoxanthine + Alpha-D-Ribose 1-phosphate in the cytosol. Purine-nucleoside phosphorylase (Inosine) (EC 2.4.2.1, 2.4.2.15), encoded by k141_134_24 or k141_65_13.
- Deoxyinosine + Phosphate ⇌ 2-Deoxy-D-ribose 1-phosphate + Hypoxanthine in the cytosol. Purine-nucleoside phosphorylase (Deoxyinosine) (EC 2.4.2.1, 2.4.2.4), encoded by k141_134_24 or k141_65_13.
- Deoxyuridine + Phosphate ⇌ 2-Deoxy-D-ribose 1-phosphate + Uracil in the cytosol. Deoxyuridine phosphorylase (EC 2.4.2.1, 2.4.2.2, 2.4.2.3, 2.4.2.4), encoded by k141_134_24 or k141_65_13.
- Deoxyadenosine + Phosphate ⇌ 2-Deoxy-D-ribose 1-phosphate + Adenine in the cytosol. Purine-nucleoside phosphorylase (Deoxyadenosine) (EC 2.4.2.1), encoded by k141_134_24 or k141_65_13.
- Deoxyguanosine + Phosphate ⇌ 2-Deoxy-D-ribose 1-phosphate + Guanine in the cytosol. Purine-nucleoside phosphorylase (Deoxyguanosine) (EC 2.4.2.1, 2.4.2.4), encoded by k141_134_24 or k141_65_13.
- Phosphate + Thymidine ⇌ 2-Deoxy-D-ribose 1-phosphate + Thymine in the cytosol. Thymidine phosphorylase (EC 2.4.2.2, 2.4.2.4), encoded by k141_65_13.
- Guanine + H2O + H+ → Ammonium + Xanthine in the cytosol. Guanine deaminase (EC 3.5.4.3), encoded by k141_56_246.
- Phosphate + Xanthosine ⇌ Alpha-D-Ribose 1-phosphate + Xanthine in the cytosol. Purine-nucleoside phosphorylase (Xanthosine) (EC 2.4.2.-, 2.4.2.1), encoded by k141_134_24 or k141_65_13.
- Adenosine + Phosphate ⇌ Adenine + Alpha-D-Ribose 1-phosphate in the cytosol. Purine-nucleoside phosphorylase (Adenosine) (EC 2.4.2.1), encoded by k141_134_24 or k141_65_13.
- Adenine + 5-Phospho-alpha-D-ribose 1-diphosphate → AMP + Diphosphate in the cytosol. Adenine phosphoribosyltransferase (EC 2.4.2.7, 2.4.2.8), encoded by k141_26_35 or k141_53_7 or k141_63_65.
- Guanosine + Phosphate ⇌ Guanine + Alpha-D-Ribose 1-phosphate in the cytosol. Purine-nucleoside phosphorylase (Guanosine) (EC 2.4.2.1, 2.4.2.15), encoded by k141_134_24 or k141_65_13.
- Guanine + 5-Phospho-alpha-D-ribose 1-diphosphate → GMP + Diphosphate in the cytosol. Guanine phosphoribosyltransferase (EC 2.4.2.22, 2.4.2.7, 2.4.2.8), encoded by k141_26_35 or k141_53_7 or k141_63_65.
- ATP + GMP ⇌ ADP + GDP in the cytosol. Guanylate kinase (GMP:ATP) (EC 2.7.4.8), encoded by k141_63_28.
- GMP + H2O → Guanosine + Phosphate in the cytosol. 5'-nucleotidase (GMP) (EC 3.1.3.5), encoded by k141_130_111 or k141_56_235.
- 5-Phospho-alpha-D-ribose 1-diphosphate + Xanthine → Diphosphate + Xanthosine 5'-phosphate in the cytosol. Xanthine phosphoribosyltransferase (EC 2.4.2.22, 2.4.2.8), encoded by k141_107_69 or k141_63_65.
- H2O + Xanthosine 5'-phosphate → Phosphate + Xanthosine in the cytosol. 5'-nucleotidase (XMP) (EC 3.1.3.5), encoded by k141_130_111 or k141_56_235.
- 5,6-dihydrouracil + NAD+ ⇌ H+ + NADH + Uracil in the cytosol. Dihydrouracil dehydrogenase (NAD) (EC 1.3.1.1), encoded by k141_134_35.
- 5-Phospho-alpha-D-ribose 1-diphosphate + Uracil → Diphosphate + UMP in the cytosol. Uracil phosphoribosyltransferase (EC 2.4.2.9), encoded by k141_53_98.
- H2O + UMP → Phosphate + Uridine in the cytosol. 5'-nucleotidase (UMP) (EC 3.1.3.5), encoded by k141_130_111 or k141_56_235.
- ATP + Uridine → ADP + H+ + UMP in the cytosol. Uridine kinase  ATPUridine (EC 2.7.1.213, 2.7.1.48), encoded by k141_48_8 or k141_58_18.
- ATP + UMP ⇌ ADP + UDP in the cytosol. UMP kinase (EC 2.7.4.14, 2.7.4.22, 2.7.4.4), encoded by k141_56_193 or k141_56_254 or k141_79_58 or (k141_56_193 and k141_56_254).
- GTP + Uridine → GDP + H+ + UMP in the cytosol. Uridine kinase (GTP:Uridine) (EC 2.7.1.48), encoded by k141_48_8 or k141_58_18.
- 2 ATP + H+ → P1,P4-Bis(5'-adenosyl) tetraphosphate + Diphosphate in the cytosol. Ap4A synthetase (EC 2.7.7), encoded by k141_15_15 or k141_63_52.
- P1,P4-Bis(5'-adenosyl) tetraphosphate + H2O → 2 ADP + 2 H+ in the cytosol. Ap4A hydrolase (EC 3.6.1.41), no gene assigned.
- ATP + H2O + H+ → ITP + Ammonium in the cytosol. ATP amine hydrolysis (spontaneous) (EC 3.5.4.17, 3.5.4.18), spontaneous (no gene).
- AMP + ITP ⇌ ADP + IDP in the cytosol. Adentylate kinase (ITP), encoded by k141_63_66.
- H2O + ITP → H+ + IDP + Phosphate in the cytosol. Nucleoside-triphosphatase (ITP) (EC 3.6.1.5), encoded by k141_56_185.
- H2O + ITP → H+ + IMP + Diphosphate in the cytosol. Nucleoside triphosphate pyrophosphorylase (itp) (EC 3.6.1.-, 3.6.1.8, 3.6.1.9), encoded by k141_53_264 or k141_94_21.
- Cytosine + H2O + H+ → Ammonium + Uracil in the cytosol. Cytosine deaminase (EC 3.5.4.1), encoded by k141_56_200.
- ATP + CMP ⇌ ADP + CDP in the cytosol. Cytidylate kinase (CMP) (EC 2.7.4.14, 2.7.4.25), encoded by k141_56_254 or k141_79_58.
- ATP + CDP ⇌ ADP + CTP in the cytosol. Nucleoside-diphosphate kinase (ATP:CDP) (EC 2.7.4.6), encoded by k141_63_66 or k141_93_13.
- CTP + H2O → CDP + H+ + Phosphate in the cytosol. Nucleoside-triphosphatase (CTP) (EC 3.6.1.15, 3.6.1.5), encoded by k141_56_185.
- CDP + H+ + Phosphoenolpyruvate → CTP + Pyruvate in the cytosol. Pyruvate kinase(4) (EC 2.7.1.40), encoded by k141_53_22.
- CTP + H2O → CMP + H+ + Diphosphate in the cytosol. Nucleoside triphosphate pyrophosphorylase (ctp) (EC 3.6.1.65, 3.6.1.8, 3.6.1.9), encoded by k141_94_21.
- CTP + Reduced thioredoxin → DCTP + H2O + Oxidized thioredoxin in the cytosol. Ribonucleoside triphosphate reductase  CTP (EC 1.17.4.2), encoded by k141_56_205 or k141_63_38.
- DCTP + H2O + H+ → DUTP + Ammonium in the cytosol. DCTP deaminase (EC 3.5.4.13), encoded by k141_130_8.
- DUTP + H2O → DUMP + H+ + Diphosphate in the cytosol. DUTP diphosphatase (EC 3.6.1.-, 3.6.1.23, 3.6.1.9), encoded by k141_22_15 or k141_94_21.
- DUMP + H2O → Deoxyuridine + Phosphate in the cytosol. 5'-nucleotidase (dUMP) (EC 3.1.3.5, 3.1.3.89), encoded by k141_130_111 or k141_56_235.
- ATP + Deoxyuridine → ADP + DUMP + H+ in the cytosol. Deoxyuridine kinase (ATP:Deoxyuridine) (EC 2.7.1.145, 2.7.1.21), encoded by k141_56_159.
- DUMP + 5,10-Methylenetetrahydrofolate → 7,8-Dihydrofolate + DTMP in the cytosol. Thymidylate synthase (EC 2.1.1.45), encoded by k141_56_267.
- ATP + DTMP ⇌ ADP + DTDP in the cytosol. DTMP kinase (EC 2.7.4.12, 2.7.4.13, 2.7.4.9), no gene assigned.
- ATP + DTDP ⇌ ADP + DTTP in the cytosol. Nucleoside-diphosphate kinase (ATP:dTDP) (EC 2.7.4.6), encoded by k141_63_66 or k141_93_13.
- DTTP + H2O → DTMP + H+ + Diphosphate in the cytosol. Nucleoside triphosphate pyrophosphorylase (dttp) (EC 3.6.1.19, 3.6.1.9), encoded by k141_94_21 or k141_96_6.
- DTMP + H2O → Phosphate + Thymidine in the cytosol. 5'-nucleotidase (dTMP) (EC 3.1.3.35, 3.1.3.5, 3.1.3.89), encoded by k141_130_111 or k141_56_235.
- ATP + Thymidine → ADP + DTMP + H+ in the cytosol. Thymidine kinase (ATP:thymidine) (EC 2.7.1.145, 2.7.1.21), encoded by k141_56_159.
- ATP + DUMP ⇌ ADP + DUDP in the cytosol. Uridylate kinase (dUMP) (EC 2.7.4.13, 2.7.4.4, 2.7.4.9), encoded by k141_130_36 or k141_56_193 or k141_56_254.
- ATP + DUDP ⇌ ADP + DUTP in the cytosol. Nucleoside-diphosphate kinase (ATP:dUDP) (EC 2.7.4.6), encoded by k141_63_66 or k141_93_13.
- ATP + DCDP ⇌ ADP + DCTP in the cytosol. Nucleoside-diphosphate kinase (ATP:dCDP) (EC 2.7.4.6), encoded by k141_63_66 or k141_93_13.
- DCTP + H2O → DCMP + H+ + Diphosphate in the cytosol. Nucleoside triphosphate pyrophosphorylase (dctp) (EC 3.6.1.12, 3.6.1.65, 3.6.1.9), encoded by k141_94_21.
- ATP + DCMP ⇌ ADP + DCDP in the cytosol. Cytidylate kinase (dCMP) (EC 2.7.4.13, 2.7.4.14, 2.7.4.25), encoded by k141_56_254.
- DCMP + H2O → Deoxycytidine + Phosphate in the cytosol. 5'-nucleotidase (dCMP) (EC 3.1.3.5, 3.1.3.89), encoded by k141_130_111 or k141_56_235.
- Deoxycytidine + H2O + H+ → Deoxyuridine + Ammonium in the cytosol. Deoxycytidine deaminase (EC 3.5.4.5), encoded by k141_130_8.
- CTP + Flavodoxin (reduced) - obsolete → DCTP + Flavodoxin (oxidized) - obsolete + H2O in the cytosol. Ribonucleoside-triphosphate reductase (CTP) (flavodoxin), encoded by k141_63_38 or (k141_63_38 and k141_68_15).
- CDP + Reduced thioredoxin → DCDP + H2O + Oxidized thioredoxin in the cytosol. Ribonucleoside-diphosphate reductase (CDP) (EC 1.17.4.1), encoded by k141_44_26 or k141_47_88 or k141_56_205 or k141_58_29 or k141_88_65 or (k141_44_25 and k141_44_26) or (k141_44_26 and k141_47_88) or (k141_44_26 and k141_56_205) or (k141_44_26 and k141_58_29).
- CDP + Glutaredoxin (reduced) → DCDP + Glutaredoxin (oxidized) + H2O in the cytosol. Ribonucleoside-diphosphate reductase (CDP) (glutaredoxin), encoded by k141_44_26.
- 2 GTP → Cyclic diguanosine monophosphate + 2 Diphosphate in the cytosol. Diguanylate cyclase, encoded by k141_47_84 or k141_53_94 or k141_57_59 or k141_63_50.
- GTP + 2 H2O → GMP + 2 H+ + 2 Phosphate in the cytosol. GTP diphosphohydrolase (EC 3.6.1.5), encoded by k141_56_230.
- GTP + H2O + H+ → Ammonium + XTP in the cytosol. GTP amine hydrolysis (spontaneous), spontaneous (no gene).
- H2O + XTP → H+ + Diphosphate + Xanthosine 5'-phosphate in the cytosol. Nucleoside triphosphate pyrophosphorylase (xtp) (EC 3.6.1.-, 3.6.1.66), encoded by k141_53_264 or k141_94_21.
- GTP → 3',5'-Cyclic GMP + Diphosphate in the cytosol. Guanylate cyclase (EC 4.6.1.1, 4.6.1.2), encoded by k141_49_21 or k141_88_89.
- 3',5'-Cyclic GMP + H2O → GMP + H+ in the cytosol. 3',5'-cyclic-nucleotide phosphodiesterase (EC 3.1.4.17, 3.1.4.35), encoded by k141_101_88.
- 5-Phosphoguanylyl(3->5)guanosine + H2O → 2 GMP + H+ in the cytosol. Linear diguanylate phosphodiesterase, no gene assigned.
- ATP + GDP ⇌ ADP + GTP in the cytosol. Nucleoside-diphosphate kinase (ATP:GDP) (EC 2.7.4.6), encoded by k141_63_66 or k141_93_13.
- ATP + UDP ⇌ ADP + UTP in the cytosol. Nucleoside-diphosphate kinase (ATP:UDP) (EC 2.7.4.6), encoded by k141_63_66 or k141_93_13.
- H2O + UTP → H+ + Diphosphate + UMP in the cytosol. Nucleoside triphosphate pyrophosphorylase (utp) (EC 3.6.1.8, 3.6.1.9), encoded by k141_94_21 or k141_96_6.
- Reduced thioredoxin + UTP → DUTP + H2O + Oxidized thioredoxin in the cytosol. Ribonucleoside triphosphate reductase  UTP (EC 1.17.4.2), encoded by k141_56_205 or k141_63_38.
- Flavodoxin (reduced) - obsolete + UTP → DUTP + Flavodoxin (oxidized) - obsolete + H2O in the cytosol. Ribonucleoside-triphosphate reductase (UTP) (flavodoxin), encoded by k141_63_38 or (k141_63_38 and k141_68_15).
- ATP + H+ + Nicotinate D-ribonucleotide ⇌ Deamino-NAD+ + Diphosphate in the cytosol. Nicotinate-nucleotide adenylyltransferase (EC 2.7.7.1, 2.7.7.18), encoded by k141_63_26.
- CMP + H2O → Cytidine + Phosphate in the cytosol. 5'-nucleotidase (CMP) (EC 3.1.3.5, 3.1.3.91), encoded by k141_130_111 or k141_56_235.
- Cytidine + H2O + H+ → Ammonium + Uridine in the cytosol. Cytidine deaminase (EC 3.5.4.5), encoded by k141_83_135.
- ATP + Cytidine → ADP + CMP + H+ in the cytosol. ATP:cytidine 5'-phosphotransferase (EC 2.7.1.213, 2.7.1.48), encoded by k141_48_8 or k141_58_18.
- Cytidine + GTP → CMP + GDP + H+ in the cytosol. Cytidine kinase (GTP) (EC 2.7.1.213, 2.7.1.48), encoded by k141_48_8 or k141_58_18.
- AMP + H2O → Adenosine + Phosphate in the cytosol. 5'-nucleotidase (AMP) (EC 3.1.3.5), encoded by k141_130_111 or k141_56_235.
- Adenosine + H2O + H+ → Inosine + Ammonium in the cytosol. Adenosine deaminase (EC 3.5.4.4), encoded by k141_15_103 or k141_35_67 or k141_56_200.
- Adenosine + ATP → ADP + AMP + H+ in the cytosol. Adenosine kinase (EC 2.7.1.20, 2.7.1.74), encoded by k141_124_55 or k141_63_66.
- GTP + H2O → GDP + H+ + Phosphate in the cytosol. Nucleoside-triphosphatase (GTP) (EC 3.6.1.15, 3.6.1.5, 3.6.5.1, 3.6.5.2, 3.6.5.3, 3.6.5.4, 3.6.5.5, 3.6.5.6), encoded by k141_124_31 or k141_47_45 or k141_56_175 or k141_56_185 or k141_56_19 or k141_56_251 or (k141_124_31 and k141_124_43 and k141_53_264 and k141_88_81).
- GTP + H2O → GMP + H+ + Diphosphate in the cytosol. Nucleoside triphosphate pyrophosphorylase (gtp) (EC 3.6.1.-, 3.6.1.8, 3.6.1.9), encoded by k141_47_69 or k141_94_21 or (k141_44_25 and k141_44_26).
- ATP + H2O → AMP + H+ + Diphosphate in the cytosol. Nucleoside triphosphate pyrophosphorylase (atp) (EC 3.6.1.8, 3.6.1.9), encoded by k141_94_21.
- GTP + H2O → Guanosine + Inorganic triphosphate in the cytosol. Nucleoside triphosphate tripolyhydrolase, encoded by k141_22_16.
- H+ + Phosphoenolpyruvate + UDP → Pyruvate + UTP in the cytosol. Pyruvate kinase(2) (EC 2.7.1.40), encoded by k141_53_22.
- GDP + H+ + Phosphoenolpyruvate → GTP + Pyruvate in the cytosol. Pyruvate kinase(3) (EC 2.7.1.40), encoded by k141_53_22.
- ADP + Reduced thioredoxin → DADP + H2O + Oxidized thioredoxin in the cytosol. Ribonucleoside-diphosphate reductase (ADP) (EC 1.17.4.1), encoded by k141_44_26 or k141_47_88 or k141_56_205 or k141_58_29 or k141_88_65 or (k141_44_25 and k141_44_26) or (k141_44_26 and k141_47_88) or (k141_44_26 and k141_56_205) or (k141_44_26 and k141_58_29).
- ATP + DAMP ⇌ ADP + DADP in the cytosol. Deoxyadenylate kinase (EC 2.7.4.11, 2.7.4.13, 2.7.4.3), encoded by k141_12_5 or k141_63_66.
- ATP + DADP ⇌ ADP + DATP in the cytosol. Nucleoside-diphosphate kinase (ATP:dADP) (EC 2.7.4.6), encoded by k141_63_66 or k141_93_13.
- DATP + H2O + H+ → DITP(4-) + Ammonium in the cytosol. DATP amine hydrolysis (spontaneous), spontaneous (no gene).
- DITP(4-) + H2O → DIDP; 2'-deoxyinosine-5'-diphosphate(3-) + H+ + Phosphate in the cytosol. Nucleoside-triphosphatase (dITP), encoded by k141_53_264.
- DITP(4-) + H2O → DIMP C10H12N4O7P + H+ + Diphosphate in the cytosol. Nucleoside triphosphate pyrophosphorylase (ditp) (EC 3.6.1.-, 3.6.1.66), encoded by k141_53_264 or k141_94_21.
- DIMP C10H12N4O7P + H2O → Deoxyinosine + Phosphate in the cytosol. 5'-nucleotidase (dIMP), encoded by k141_56_235.
- DATP + H2O → DAMP + H+ + Diphosphate in the cytosol. Nucleoside triphosphate pyrophosphorylase (datp) (EC 3.6.1.19, 3.6.1.9), encoded by k141_94_21.
- DAMP + H2O → Deoxyadenosine + Phosphate in the cytosol. 5'-nucleotidase (dAMP) (EC 3.1.3.5, 3.1.3.89), encoded by k141_130_111 or k141_56_235.
- Deoxyadenosine + H2O + H+ → Deoxyinosine + Ammonium in the cytosol. Deoxyadenosine deaminase (EC 3.5.4.4), encoded by k141_15_103 or k141_35_67 or k141_56_200.
- ADP + Glutaredoxin (reduced) → DADP + Glutaredoxin (oxidized) + H2O in the cytosol. Ribonucleoside-diphosphate reductase (ADP) (glutaredoxin), encoded by k141_44_26.
- GDP + Reduced thioredoxin → DGDP + H2O + Oxidized thioredoxin in the cytosol. Ribonucleoside-diphosphate reductase (GDP) (EC 1.17.4.1), encoded by k141_44_26 or k141_47_88 or k141_56_205 or k141_58_29 or k141_88_65 or (k141_44_25 and k141_44_26) or (k141_44_26 and k141_47_88) or (k141_44_26 and k141_56_205) or (k141_44_26 and k141_58_29).
- ATP + DGMP ⇌ ADP + DGDP in the cytosol. Deoxyguanylate kinase (dGMP:ATP) (EC 2.7.4.12, 2.7.4.13, 2.7.4.8), encoded by k141_63_28.
- ATP + DGDP ⇌ ADP + DGTP in the cytosol. Nucleoside-diphosphate kinase (ATP:dGDP) (EC 2.7.4.6), encoded by k141_63_66 or k141_93_13.
- DGTP + H2O → DGMP + H+ + Diphosphate in the cytosol. Nucleoside triphosphate pyrophosphorylase (dgtp) (EC 3.6.1.-, 3.6.1.19, 3.6.1.9), encoded by k141_47_69 or k141_94_21.
- DGMP + H2O → Deoxyguanosine + Phosphate in the cytosol. 5'-nucleotidase (dGMP) (EC 3.1.3.5, 3.1.3.89), encoded by k141_130_111 or k141_56_235.
- DGTP + H2O → Deoxyguanosine + Inorganic triphosphate in the cytosol. Nucleoside triphosphate tripolyhydrolase (EC 3.1.5.1), encoded by k141_22_16.
- GDP + Glutaredoxin (reduced) → DGDP + Glutaredoxin (oxidized) + H2O in the cytosol. Ribonucleoside-diphosphate reductase (GDP) (glutaredoxin), encoded by k141_44_26.
- Reduced thioredoxin + UDP → DUDP + H2O + Oxidized thioredoxin in the cytosol. Ribonucleoside-diphosphate reductase (UDP) (EC 1.17.4.1), encoded by k141_44_26 or k141_47_88 or k141_56_205 or k141_58_29 or k141_88_65 or (k141_44_25 and k141_44_26) or (k141_44_26 and k141_47_88) or (k141_44_26 and k141_56_205) or (k141_44_26 and k141_58_29).
- Glutaredoxin (reduced) + UDP → DUDP + Glutaredoxin (oxidized) + H2O in the cytosol. Ribonucleoside-diphosphate reductase (UDP) (glutaredoxin), encoded by k141_44_26.
- ATP + Reduced thioredoxin → DATP + H2O + Oxidized thioredoxin in the cytosol. Ribonucleoside triphosphate reductase  ATP (EC 1.17.4.2), encoded by k141_56_205 or k141_63_38.
- ATP + Flavodoxin (reduced) - obsolete → DATP + Flavodoxin (oxidized) - obsolete + H2O in the cytosol. Ribonucleoside-triphosphate reductase (ATP) (flavodoxin), encoded by k141_63_38 or (k141_63_38 and k141_68_15).
- GTP + Reduced thioredoxin → DGTP + H2O + Oxidized thioredoxin in the cytosol. Ribonucleoside triphosphate reductase  GTP (EC 1.17.4.2), encoded by k141_56_205 or k141_63_38.
- Flavodoxin (reduced) - obsolete + GTP → DGTP + Flavodoxin (oxidized) - obsolete + H2O in the cytosol. Ribonucleoside-triphosphate reductase (GTP) (flavodoxin), encoded by k141_63_38 or (k141_63_38 and k141_68_15).

Genes: k141_56_235, k141_15_103, k141_35_67, k141_56_200, k141_113_72, k141_12_5, k141_63_66, k141_124_55, k141_23_26, k141_79_54, k141_26_35, k141_53_7, k141_63_65, k141_23_82, k141_15_15, k141_63_52, k141_83_135, k141_48_8, k141_58_18, k141_56_254, k141_79_58, k141_130_8, k141_63_28, k141_47_84, k141_53_94, k141_57_59, k141_63_50, k141_134_35, k141_56_159, k141_134_24, k141_65_13, k141_22_15, k141_94_21, k141_56_230, k141_49_21, k141_88_89, k141_56_246, k141_93_13, k141_63_26, k141_130_111, k141_56_185, k141_53_264, k141_124_31, k141_47_45, k141_56_175, k141_56_19, k141_56_251, k141_124_43, k141_88_81, k141_47_69, k141_44_25, k141_44_26, k141_96_6, k141_22_16, k141_101_88, k141_53_22, k141_47_88, k141_56_205, k141_58_29, k141_88_65, k141_63_38, k141_68_15, k141_56_267, k141_56_193, k141_53_98, k141_130_36, k141_107_69